Propanoate metabolism in Pseudomonas stutzeri DSM 10701
Subsystem of Path2Models BMID000000142371, a genome-scale metabolic model of Pseudomonas stutzeri DSM 10701. It holds 19 reactions and 21 genes.
The model assigns no subsystems; reactions are grouped by the KEGG pathway of their KEGG reaction, so a group may be only a fragment of its pathway. Arrows are two-way because the pipeline did not curate directions.

1. Acetyl-CoA:acetyl-CoA C-acetyltransferase (MNXR341_i), EC 2.3.1.16, 2.3.1.9
   CoA + acetoacetyl-CoA(4-) ⇌ 2 acetyl-CoA(4-)  (intracellular)
   Genes: PSJM300_06545 or PSJM300_09940 or PSJM300_19085
   KEGG R00238

2. 3-Oxopropanoate:NAD+ oxidoreductase (decarboxylating, CoA-acetylating) (MNXR3607_i), EC 1.2.1.-, 1.2.1.18, 1.2.1.27
   CoA + 3-oxopropanoate + NAD(+) ⇌ NADH(2-) + CO(2) + acetyl-CoA(4-)  (intracellular)
   Genes: PSJM300_02395 or PSJM300_09915
   KEGG R00705

3. 3-Oxopropanoate:NADP+ oxidoreductase (decarboxylating, CoA-acetylating) (MNXR5704_i), EC 1.2.1.-, 1.2.1.18
   CO(2) + acetyl-CoA(4-) + NADPH ⇌ CoA + 3-oxopropanoate + NADP(+)  (intracellular)
   Genes: PSJM300_02395 or PSJM300_09915
   KEGG R00706

4. L-Alanine:3-oxopropanoate aminotransferase (MNXR738_i), EC 2.6.1.18
   3-oxopropanoate + L-alanine zwitterion ⇌ beta-alanine zwitterion + pyruvate  (intracellular)
   Genes: PSJM300_18695
   KEGG R00907

5. beta-alanine:2-oxoglutarate aminotransferase (MNXR32735_i), EC 2.6.1.19, 2.6.1.55
   3-oxopropanoate + L-glutamate ⇌ beta-alanine zwitterion + 2-oxoglutarate  (intracellular)
   Genes: PSJM300_18695
   KEGG R00908

6. (2S,3R)-3-hydroxybutane-1,2,3-tricarboxylate pyruvate-lyase (succinate-forming) (MNXR3442_i), EC 4.1.3.30
   pyruvate + succinate(2-) ⇌ (2S,3R)-3-hydroxybutane-1,2,3-tricarboxylate  (intracellular)
   Genes: PSJM300_11020
   KEGG R00409

7. (2S,3R)-3-Hydroxybutane-1,2,3-tricarboxylate hydro-lyase (MNXR3548_i), EC 4.2.1.99
   (2S,3R)-3-hydroxybutane-1,2,3-tricarboxylate ⇌ (Z)-but-2-ene-1,2,3-tricarboxylate + H2O  (intracellular)
   Genes: PSJM300_10960
   KEGG R04425

8. 3-oxopropanoate:NADP+ oxidoreductase (CoA-malonylating) (MNXR8994_i), EC 1.2.1.-, 1.2.1.18, 1.2.1.75
   H(+) + malonyl-CoA(5-) + NADPH ⇌ CoA + 3-oxopropanoate + NADP(+)  (intracellular)
   Genes: PSJM300_02395 or PSJM300_09915
   KEGG R00740

9. Acetyl-CoA:carbon-dioxide ligase (ADP-forming) (MNXR358_i), EC 6.4.1.2
   H(+) + malonyl-CoA(5-) + ADP + phosphate ⇌ acetyl-CoA(4-) + ATP + bicarbonate  (intracellular)
   Genes: PSJM300_04250 or PSJM300_04255 or PSJM300_07005 or PSJM300_13915
   KEGG R00742

10. (S)-Methylmalonate semialdehyde:NAD+ oxidoreductase (CoA-propanoylating) (MNXR3609_i), EC 1.2.1.27
   CoA + NAD(+) + (S)-methylmalonate semialdehyde ⇌ NADH(2-) + CO(2) + propionyl-CoA(4-)  (intracellular)
   Genes: PSJM300_02395 or PSJM300_09915
   KEGG R00935

11. 3-Oxopropanoate:NAD+ oxidoreductase (decarboxylating, CoA-acetylating) (MNXR15324_i), EC 1.2.1.18
   H(+) + NADH(2-) + (R)-methylmalonyl-CoA(5-) ⇌ CoA + NAD(+) + (S)-methylmalonate semialdehyde  (intracellular)
   Genes: PSJM300_02395 or PSJM300_09915
   KEGG R03381

12. propanoyl-CoA:phosphate propanoyltransferase (MNXR4501_i), EC 2.3.1.8, 2.3.1.n10
   CoA + propanoyl phosphate ⇌ propionyl-CoA(4-) + phosphate  (intracellular)
   Genes: PSJM300_15060
   KEGG R00921

13. Propionyladenylate:CoA propionyltransferase (MNXR5630_i), EC 6.2.1.1, 6.2.1.17
   H(+) + AMP + propionyl-CoA(4-) ⇌ CoA + propanoyl-AMP(1-)  (intracellular)
   Genes: PSJM300_06680
   KEGG R00926

14. ATP:propanoate adenylyltransferase (MNXR5887_i), EC 2.8.3.1, 6.2.1.1, 6.2.1.17
   H(+) + ATP + propionate ⇌ diphosphate(3-) + propanoyl-AMP(1-)  (intracellular)
   Genes: PSJM300_06680
   KEGG R01354

15. 3-Hydroxypropionyl-CoA hydro-lyase (MNXR4458_i), EC 4.2.1.116, 4.2.1.17
   H2O + acryloyl-CoA(4-) ⇌ 3-hydroxypropanoyl-CoA(4-)  (intracellular)
   Genes: PSJM300_06730 or PSJM300_06755 or PSJM300_10200
   KEGG R03045

16. glycerone-phosphate phosphate-lyase (methylglyoxal-forming) (MNXR3520_i), EC 4.2.3.3
   methylglyoxal + phosphate ⇌ glycerone phosphate  (intracellular)
   Genes: PSJM300_12165
   KEGG R01016

17. ATP:propanoate phosphotransferase (MNXR4375_i), EC 2.7.2.1, 2.7.2.15
   ATP + propionate ⇌ propanoyl phosphate + ADP  (intracellular)
   Genes: PSJM300_15055
   KEGG R01353

18. Succinate:CoA ligase (ADP-forming) (MNXR4958_i), EC 6.2.1.4, 6.2.1.5
   ADP + phosphate + succinyl-CoA(5-) ⇌ CoA + succinate(2-) + ATP  (intracellular)
   Genes: PSJM300_13485 or PSJM300_13490
   KEGG R00405

19. Succinate:CoA ligase (GDP-forming) (MNXR55927_i), EC 6.2.1.4
   H(+) + CoA + succinate(2-) + GTP ⇌ GDP(2-) + phosphate + succinyl-CoA(5-)  (intracellular)
   Genes: PSJM300_13485 or PSJM300_13490
   KEGG R00432

Genes: PSJM300_13485, PSJM300_13490, PSJM300_06545, PSJM300_09940, PSJM300_19085, PSJM300_02395, PSJM300_09915, PSJM300_06730, PSJM300_06755, PSJM300_10200, PSJM300_18695, PSJM300_12165, PSJM300_04250, PSJM300_04255, PSJM300_07005, PSJM300_13915, PSJM300_15060, PSJM300_10960, PSJM300_06680, PSJM300_15055, PSJM300_11020